Flavonoid, isoflavonoid, and polyphenol metabolism in Escherichia coli EC4436
Subsystem of AGORA2 Escherichia coli EC4436, a genome-scale metabolic model of Escherichia coli EC4436, version 2.01. It holds 24 reactions and 21 genes.

1. S-Adenosyl-L-methionine:zymosterol C-methyltransferase
   S-Adenosyl-L-methionine + zymosterol ⇌ S-Adenosyl-L-homocysteine + Fecosterol + H+  (cytosol)
   Genes: WP_000816232.1 or ECEC4436_RS08570

2. S-Adenosyl-L-methionine: Cycloartenol Methyltransferase
   S-Adenosyl-L-methionine + Cycloartenol ⇌ 24-Methylenecycloartanol + S-Adenosyl-L-homocysteine + H+  (cytosol)
   Genes: WP_000816232.1 or ECEC4436_RS08570

3. S-Adenosyl-L-methionine:cytochrome-c-L-lysine N6-methyltransferase
   Protein N6,N6-dimethyl-L-lysine + S-Adenosyl-L-methionine ⇌ Protein N6,N6,N6-trimethyl-L-lysine + S-Adenosyl-L-homocysteine  (cytosol)
   Genes: ECEC4436_RS11665

4. S-Adenosyl-L-methionine:calmodulin-L-lysine N6-methyltransferase
   S-Adenosyl-L-methionine + Calmodulin L-lysine ⇌ S-Adenosyl-L-homocysteine + Calmodulin N6-methyl-L-lysine + H+  (cytosol)
   Genes: ECEC4436_RS11665

5. S-adenosyl-L-methionine:16-methoxy-2,3-dihydro-3-hydroxytabersonine N-methyltransferase
   16-Methoxy-2,3-dihydro-3-hydroxytabersonine + S-Adenosyl-L-methionine ⇌ S-Adenosyl-L-homocysteine + Deacetoxyvindoline + H+  (cytosol)
   Genes: ECEC4436_RS24600 or WP_000805473.1

6. S-Adenosyl-L-methionine:5,7,4-trihydroxyflavone 4-O-methyltransferase
   S-Adenosyl-L-methionine + Apigenin ⇌ Acacetin + S-Adenosyl-L-homocysteine + H+  (cytosol)
   Genes: WP_000098902.1 or ECEC4436_RS15070

7. hydroxycinnamoyl-CoA:anthocyanidin 3,5-diglucoside 5-O-glucoside-6-O-hydroxycinnamoyltransferase
   Caffeoyl-CoA + Pelargonidin 3,5-di-beta-D-glucoside ⇌ CoA + H+ + Pelargonidin 3-glucoside 5-caffeoylglucoside  (cytosol)
   Genes: ECEC4436_RS03760

8. hydroxycinnamoyl-CoA:anthocyanidin 3,5-diglucoside 5-O-glucoside-6-O-hydroxycinnamoyltransferase
   Caffeoyl-CoA + Delphinidin 3,5-diglucoside ⇌ CoA + Delphinidin 3-glucoside 5-caffoyl-glucoside + H+  (cytosol)
   Genes: ECEC4436_RS03760

9. hydroxycinnamoyl-CoA:anthocyanidin 3,5-diglucoside 5-O-glucoside-6-O-hydroxycinnamoyltransferase
   4-coumaroyl-CoA(4-) + Pelargonidin 3,5-di-beta-D-glucoside ⇌ Pelargonidin 3-O-beta-D-glucoside 5-O-(6-coumaroyl-beta-D-glucoside) + CoA  (cytosol)
   Genes: ECEC4436_RS03760

10. hydroxycinnamoyl-CoA:anthocyanidin 3,5-diglucoside 5-O-glucoside-6-O-hydroxycinnamoyltransferase
   4-coumaroyl-CoA(4-) + Delphinidin 3,5-diglucoside ⇌ Delphinidin 3-O-beta-D-glucoside 5-O-(6-coumaroyl-beta-D-glucoside) + CoA  (cytosol)
   Genes: ECEC4436_RS03760

11. hydroxycinnamoyl-CoA:anthocyanidin 3,5-diglucoside 5-O-glucoside-6-O-hydroxycinnamoyltransferase
   Caffeoyl-CoA + Cyanin ⇌ Cyanidin 3-glucoside 5-caffeoylglucoside + CoA + H+  (cytosol)
   Genes: ECEC4436_RS03760

12. hydroxycinnamoyl-CoA:anthocyanidin 3,5-diglucoside 5-O-glucoside-6-O-hydroxycinnamoyltransferase
   4-coumaroyl-CoA(4-) + Cyanin ⇌ Cyanidin 3-O-beta-D-glucoside 5-O-(6-coumaroyl-beta-D-glucoside) + CoA  (cytosol)
   Genes: ECEC4436_RS03760

13. Kievitone-hydrate hydro-lyase
   Kievitone hydrate ⇌ H2O + Kievitone  (cytosol)
   Genes: ECEC4436_RS16990

14. 4-Methylumbelliferyl-acetate acylhydrolase
   4-Methylumbelliferyl acetate + H2O ⇌ Acetate + H+ + Hymecromone  (cytosol)
   Genes: WP_000801803.1 or ECEC4436_RS22770

15. Malonyl-CoA:anthranilate N-malonyltransferase
   anthranilate + Malonyl-CoA ⇌ CoA + N-Malonylanthranilate  (cytosol)
   Genes: ECEC4436_RS24455 or WP_001186649.1

16. (R)-mandelate:NAD+ 2-oxidoreductase
   NAD+ + (R)-Mandelate ⇌ Benzoylformate + H+ + NADH  (cytosol)
   Genes: ECEC4436_RS05650 or WP_000799956.1

17. Orsellinate carboxy-lyase
   H+ + Orsellinate ⇌ CO2 + Orcinol  (cytosol)
   Genes: WP_000863205.1

18. quercetin:oxygen 2,3-oxidoreductase (decyclizing)
   O2 + Quercetin ⇌ 2-Protocatechoylphloroglucinolcarboxylate + carbon monoxide  (cytosol)
   Genes: WP_000639806.1

19. (R)-(+)-Citronellal:NAD+ Oxidoreductase
   H2O + NAD+ + (R)-(+)-Citronellal ⇌ Citronellate + 2 H+ + NADH  (cytosol)
   Genes: ECEC4436_RS05650 or WP_000799956.1

20. (S)-(-)-Citronellal:NAD+ Oxidoreductase
   H2O + NAD+ + (S)-3,7-Dimethyloct-6-enal ⇌ Citronellate + 2 H+ + NADH  (cytosol)
   Genes: ECEC4436_RS05650 or WP_000799956.1

21. thiomorpholine-3-carboxylate:NADP+ 5,6-oxidoreductase
   NADP+ + Thiomorpholine 3-carboxylate ⇌ 3,4-Dehydrothiomorpholine-3-carboxylate + H+ + NADPH  (cytosol)
   Genes: WP_001028088.1 or ECEC4436_RS20385

22. thiomorpholine-3-carboxylate:NAD+ 5,6-oxidoreductase
   NAD+ + Thiomorpholine 3-carboxylate ⇌ 3,4-Dehydrothiomorpholine-3-carboxylate + H+ + NADH  (cytosol)
   Genes: WP_001028088.1 or ECEC4436_RS20385

23. violaxanthin-neoxanthin isomerase (epoxide-opening)
   Violaxanthin ⇌ Neoxanthin  (cytosol)
   Genes: ECEC4436_RS00535 or ECEC4436_RS21510

24. violaxanthin-neoxanthin isomerase (epoxide-opening)
   9-cis-Neoxanthin ⇌ 9-cis-Violaxanthin  (cytosol)
   Genes: ECEC4436_RS00535 or ECEC4436_RS21510